De Novo Triacylglycerol Biosynthesis TG(22:0/10:0/i-24:0) (SMP0036027, PW036929)

Organism: Homo sapiens
Category: Metabolic

Summary
A triglyceride (TG, triacylglycerol, TAG, or triacylglyceride) is an ester derived from glycerol and three fatty acids. Triglycerides are the main constituents of body fat in humans and other animals, as well as vegetable fat. They are also present in the blood to enable the bidirectional transference of adipose fat and blood glucose from the liver, and are a major component of human skin oils. (Wikipedia) De novo biosynthesis of triglycerides is also known as the phosphatidic acid pathway, and it is mainly associated with the liver and adipose tissue. All membrane-localized enzymes are coloured dark green in the image. First, dihydroxyacetone phosphate (or glycerone phosphate) from glycolysis is used by the cytosolic enzyme glycerol-3-phosphate dehydrogenase [NAD(+)] to synthesize sn-glycerol 3-phosphate. Second, the mitochondrial outer membrane enzyme glycerol-3-phosphate acyltransferase esterifies an acyl-group to the sn-1 position of sn-glycerol 3-phosphate to form 1-acyl-sn-glycerol 3-phosphate (lysophosphatidic acid or LPA). The next three steps are localized to the endoplasmic reticulum membrane. The enzyme 1-acyl-sn-glycerol-3-phosphate acyltransferase converts LPA into phosphatidic acid (1,2-diacyl-sn-glycerol 3-phosphate) by esterifying an acyl-group to the sn-2 position of the glycerol backbone. Next, magnesium-dependent phosphatidate phosphatase catalyzes the conversion of phosphatidic acid into diacylglycerol. Last, the enzyme diacylglycerol O-acyltransferase synthesizes triacylglycerol from diacylglycerol and a fatty acyl-CoA.

Proteins
Glycerol-3-phosphate acyltransferase 1, mitochondrial (GPAM, Q9HCL2); Glycerol-3-phosphate dehydrogenase [NAD(+)], cytoplasmic (GPD1, P21695); 1-acyl-sn-glycerol-3-phosphate acyltransferase alpha (AGPAT1, Q99943); Diacylglycerol O-acyltransferase 1 (DGAT1, O75907); Phosphatidate phosphatase LPIN1 (LPIN1, Q14693)

Metabolites
Coenzyme A; DG(22:0/10:0/0:0); Decanoyl-CoA; Dihydroxyacetone phosphate; Docosanoyl-CoA; Glycerol 3-phosphate; Hydrogen Ion; Isotetracosanoyl-CoA; LPA(22:0/0:0); NAD; NADH; PA(22:0/10:0); Phosphate; TG(22:0/10:0/i-24:0); Water

Reactions and transport
1. NADH + Dihydroxyacetone phosphate + Hydrogen Ion => NAD + Glycerol 3-phosphate; enzyme: Glycerol-3-phosphate dehydrogenase [NAD(+)], cytoplasmic (GPD1)
2. Docosanoyl-CoA + Glycerol 3-phosphate => Coenzyme A + LPA(22:0/0:0); enzyme: Glycerol-3-phosphate acyltransferase 1, mitochondrial (GPAM)
3. Decanoyl-CoA + LPA(22:0/0:0) => Coenzyme A + PA(22:0/10:0); enzyme: 1-acyl-sn-glycerol-3-phosphate acyltransferase alpha (AGPAT1)
4. Water + PA(22:0/10:0) => DG(22:0/10:0/0:0) + Phosphate; enzyme: Phosphatidate phosphatase LPIN1 (LPIN1)
5. Isotetracosanoyl-CoA + DG(22:0/10:0/0:0) => TG(22:0/10:0/i-24:0) + Coenzyme A; enzyme: Diacylglycerol O-acyltransferase 1 (DGAT1)

Linked pathways
Glycolysis via Dihydroxyacetone phosphate

References
PMID 18238778, PMID 21873652, PMID 16214399, PMID 8944226, PMID 24549054, PMID 7772607, PMID 14702039, PMID 17974005